Reactions with no subsystem in Bacteroides ovatus ATCC 8483
Subsystem of EMBL GEMs Bacteroides ovatus ATCC 8483, a genome-scale metabolic model of Bacteroides ovatus ATCC 8483. It holds 12 reactions and 8 genes.

1. 4 carboxymuconolactone decarboxylase (CMLDC), EC 4.1.1.44
   4-Carboxymuconolactone -> CO2 + H+ + 5-Oxo-4,5-dihydrofuran-2-acetate  (cytosol)

2. Flavodoxin reductase (NADPH) (FLDR), EC 1.19.1.1, 1.19.1.
   H+ + Nicotinamide adenine dinucleotide phosphate - reduced + Flavodoxin (oxidized) - obsolete -> Nicotinamide adenine dinucleotide phosphate + Flavodoxin (reduced) - obsolete  (cytosol)

3. Glutathione peroxidase (GTHPe_1)
   Oxidized glutathione + 2 H2O <-> 2 Reduced glutathione + Hydrogen peroxide  (extracellular space)
   Genes: Bovatus_RS20130

4. IMP cyclohydrolase (ICH), EC 3.5.4.10
   5-Formamido-1-(5-phospho-D-ribosyl)imidazole-4-carboxamide -> H2O + IMP  (cytosol)
   Genes: purH

5. Phosphoglycerate kinase (PGK_1)
   3-Phospho-D-glyceroyl phosphate + ADP <-> 3-Phospho-D-glycerate + ATP  (cytosol)
   Genes: Bovatus_RS08545

6. Phosphoglycerate mutase (PGM_1), EC 5.4.2.12
   3-Phospho-D-glycerate <-> D-Glycerate 2-phosphate  (cytosol)
   Genes: gpmI

7. Xylose isomerase (XYLI2i), EC 5.3.1.5
   D-Fructose -> D-Glucose  (cytosol)
   Genes: xylA

8. Cysteine transaminase irreversible (CYSTAi), EC 2.6.1.3
   L-Glutamate + Mercaptopyruvate -> 2-Oxoglutarate + L-Cysteine  (cytosol)

9. LL-diaminopimelate aminotransferase (DAPNH4T), EC 2.6.1.83
   LL-2,6-Diaminoheptanedioate + 2-Oxoglutarate -> L-Glutamate + H+ + H2O + 2,3,4,5-Tetrahydrodipicolinate  (cytosol)
   Genes: Bovatus_RS05870

10. Biomass reaction (Growth)
   0.000215957 10-Formyltetrahydrofolate + 0.497466 L-Alanine + 0.000215957 S-Adenosyl-L-methionine + 0.286451 L-Arginine + 0.233442 L-Asparagine + 0.233442 L-Aspartate + 52.4155 ATP + 0.00504062 Calcium + 0.00504062 Chloride + 0.000557809 Coenzyme A + 9.68419e-05 Co2+ + 0.129292 CTP + 0.000686609 Cu2+ + 0.0886878 L-Cysteine + 0.0253397 DATP + 0.0261638 DCTP + 0.0261638 DGTP + 0.0253397 DTTP + 0.000215957 Flavin adenine dinucleotide oxidized + 0.00650293 Fe2+ + 0.00756142 Fe3+ + 0.254849 L-Glutamine + 0.254849 L-Glutamate + 0.59329 Glycine + 0.208303 GTP + 47.0666 H2O + 0.0917461 L-Histidine + 0.281354 L-Isoleucine + 0.189029 Potassium + 0.436303 L-Leucine + 0.332324 L-Lysine + 0.148832 L-Methionine + 0.00840103 Magnesium + 0.000215957 5,10-Methylenetetrahydrofolate + 0.000669178 Mn2+ + 9.68419e-05 Menaquinol 8 + 0.00177318 Nicotinamide adenine dinucleotide + 0.000432883 Nicotinamide adenine dinucleotide phosphate + 0.179414 L-Phenylalanine + 0.214074 L-Proline + 0.000215957 Pyridoxal 5'-phosphate + 0.000215957 Riboflavin + 0.208977 L-Serine + 0.004201 Sulfate + 0.000215957 5,6,7,8-Tetrahydrofolate + 0.000215957 Thiamine diphosphate + 0.245675 L-Threonine + 0.0550478 L-Tryptophan + 0.133541 L-Tyrosine + 0.0968419 Undecaprenyl-diphospho-N-acetylmuramoyl-(N-acetylglucosamine)-L-ala-D-glu-meso-2,6-diaminopimeloyl-D-ala-D-ala + 0.139553 UTP + 0.409798 L-Valine + 0.000330231 Zinc -> 52.2462 ADP + 52.2462 H+ + 52.242 Phosphate + 0.749462 Diphosphate  (cytosol)

11. Ferredoxin : nadp reductase (FRNDPR2r_1)
   H+ + Nicotinamide adenine dinucleotide - reduced + 2 Nicotinamide adenine dinucleotide phosphate + Ferredoxin (reduced form 4:2) -> Nicotinamide adenine dinucleotide + 2 Nicotinamide adenine dinucleotide phosphate - reduced + Ferredoxin (oxidized form 4:2)  (cytosol)
   Genes: Bovatus_RS22240

12. Pyruvate synthase (POR_2)
   Coenzyme A + Pyruvate + Ferredoxin (oxidized form 4:2) <-> Acetyl-CoA + CO2 + H+ + Ferredoxin (reduced form 4:2)  (cytosol)
   Genes: nifJ

Genes: Bovatus_RS05870, Bovatus_RS22240, Bovatus_RS20130, purH, Bovatus_RS08545, gpmI, nifJ, xylA